Gut microbiome atlas model msp_0709: Glycerolipid metabolism
Organism: Firmicutes bacterium CAG:341 (metagenomic species pangenome msp_0709)
14 reactions.
The model file names no subsystems; reactions are grouped by the subsystem or pathway that their identifiers have in BiGG, VMH, KEGG or MetaCyc, so a group may be only a fragment of its pathway.

1. Glycerol:NAD+ oxidoreductase (rxn00762), EC 1.1.1.6
   NADH + H+ + Glycerone => NAD + Glycerol  (cytosol)

2. ATP:glycerol 3-phosphotransferase (rxn00615), EC 2.7.1.30
   ATP + Glycerol => ADP + Glycerol-3-phosphate  (cytosol)

3. acyl-CoA:sn-glycerol-3-phosphate 1-O-acyltransferase (rxn05901), EC 2.3.1.15
   Glycerol-3-phosphate + Acyl-CoA => CoA + 1-Acyl-sn-glycerol 3-phosphate  (cytosol)

4. 1-acylglycerol-3-phosphate O-acyltransferase (rxn06140), EC 2.3.1.51
   1-Acyl-sn-glycerol 3-phosphate + Acyl-CoA => CoA + 1,2-diacyl-sn-glycerol 3-phosphate  (cytosol)

5. Glycerol:NAD+ oxidoreductase (rxn00763), EC 1.1.1.1, 1.1.1.2, 1.1.1.21, 1.1.1.72
   NADH + H+ + D-Glyceraldehyde => NAD + Glycerol  (cytosol)

6. Glycerol:NADP+ oxidoreductase (rxn00765), EC 1.1.1.1, 1.1.1.2, 1.1.1.21, 1.1.1.72
   NADPH + H+ + D-Glyceraldehyde => NADP + Glycerol  (cytosol)

7. propane-1,3-diol:NAD+ 1-oxidoreductase (rxn02235), EC 1.1.1.202
   NADH + H+ + 3-Hydroxypropanal => NAD + 1,3-Propanediol  (cytosol)

8. Phosphatidylglycerol:membrane-derived-oligosaccharide-D-glucose (rxn06850), EC 2.7.8.20
   Phosphatidylglycerol + Diglucosyl-diacylglycerol <=> 1,2-Diacyl-sn-glycerol + Glycerophosphoglycoglycerolipid  (cytosol)

9. ATP:1,2-diacylglycerol 3-phosphotransferase (rxn06139), EC 2.7.1.107
   ATP + 1,2-Diacyl-sn-glycerol => ADP + 1,2-diacyl-sn-glycerol 3-phosphate  (cytosol)

10. 1,2-Diacyl-sn-glycerol acylhydrolase (rxn06217), EC 3.1.1.3, 3.1.1.79
   H2O + 1,2-Diacyl-sn-glycerol => Carboxylic acid + H+ + Glyceride  (cytosol)

11. Glycerol-ester acylhydrolase (rxn00983), EC 3.1.1.23, 3.1.1.79
   H2O + Glyceride => Carboxylic acid + H+ + Glycerol  (cytosol)

12. UDPglucose:1,2-diacylglycerol 3-D-glucosyltransferase (rxn06219), EC 2.4.1.157
   UDP-glucose + 1,2-Diacyl-sn-glycerol <=> UDP + Glcbeta1->3acyl2Gro  (cytosol)

13. UDP-sulfoquinovose:diacylglycerol alpha-D-sulfoquinovosyltransferase (rxn07172), EC 2.4.1.-
   UDP-6-sulfoquinovose + 1,2-Diacyl-sn-glycerol <=> UDP + SQDG  (cytosol)

14. Digalactosyl-diacylglycerol galactohydrolase (rxn11609), EC 3.2.1.22
   H2O + DGDG => Galactose + MGDG  (cytosol)